Reactions with no subsystem in an organism or community that the file does not name (part 2 of 3)
Subsystem of model_thermotolerans_curado (saranicolesousa/S4WC), a genome-scale metabolic model of an organism or community that the file does not name. It holds 534 reactions and 166 genes.

reaction | equation | compartment | EC | gene rule | PMID
UF01518_L: sterol estarase (3.1.1.13) | H2O + lanosteryl ester => fatty acid + lanosterol | lipid particle | 3.1.1.13 | XP_002554975.1 | -
UF01520_L: sterol estarase (3.1.1.13) | H2O + zymosterol ester => fatty acid + zymosterol | lipid particle | 3.1.1.13 | XP_002554975.1 | -
UF01535_C: phosphatidylcholine acylhydrolase (3.1.1.4|3.1.1.5) | 2 H2O + 1,2-diacyl-sn-glycero-3-phosphocholine => 2 fatty acid + sn-glycero-3-phosphocholine + H+ | cytosol | 3.1.1.4, 3.1.1.5, 3.1.1.32 | XP_002553406.1 | -
UF01553_C: [acyl-carrier-protein] hydrolase (3.1.2.14|3.1.2.21) | pimeloyl-[acp] + H2O => pimelate(2-) + holo-[acp] + H+ | cytosol | 3.1.2.14, 3.1.2.21 | XP_002551854.1 | -
UF01577_C: acyl-CoA hydrolase (3.1.2.2|3.1.2.20) | pentanoyl-CoA(4-) + H2O => pentanoate + coenzyme A(4-) + H+ | cytosol | 3.1.2.2, 3.1.2.20 | XP_002551854.1 | -
UF01582_M: acyl-CoA hydrolase (3.1.2.2|3.1.2.20) | H2O + dodecanoyl-CoA => coenzyme A(4-) + H+ + dodecanoate | mitochondrion | 3.1.2.2, 3.1.2.19, 3.1.2.20 | XP_002551854.1 | -
UF01044_M: Acetyl-CoA:carnitine O-acetyltransferase (2.3.1.7) | acetyl-CoA(4-) + L-carnitine <=> O-acetyl-L-carnitine + coenzyme A(4-) | mitochondrion | 2.3.1.7 | XP_002555182.1 | -
UF01817_M: CoA nucleotidohydrolase (3.6.1.-) | coenzyme A(4-) + H2O => 2 H+ + D-pantetheine 4'-phosphate(2-) + adenosine 3',5'-bismonophosphate(4-) | mitochondrion | 3.6.1.- | - | -
UF02267_M: 3-hydroxypropionyl-CoA synthetase (6.2.1.-) | 3-hydroxypropionate + ATP(4-) + coenzyme A(4-) => 3-hydroxypropanoyl-CoA(4-) + ADP(3-) + phosphate | mitochondrion | 6.2.1.- | - | -
UF02393_M: (7.2.2.19|7.1.2.2|7.1.2.1) | ADP(3-) + 3 H+ + phosphate => ATP(4-) + H2O + 2 H+ | mitochondrion | 7.2.2.19, 7.1.2.2, 7.1.2.1, 3.6.3.14 | XP_002554007.1 or XP_002551665.1 or XP_002552921.1 or XP_002552753.1 | -
UF02299_M: medium-chain acyl-CoA ligase (6.2.1.1|6.2.1.2) | ATP(4-) + coenzyme A(4-) + hexanoate => AMP(2-) + hexanoyl-CoA(4-) + diphosphate(3-) | mitochondrion | 6.2.1.1, 6.2.1.2 | XP_002555520.1 | -
UF01409_m: Uridine triphosphate:AMP phosphotransferase  (2.7.4.10) | AMP(2-) + UTP(4-) => ADP(3-) + UDP(3-) | mitochondrion | - | XP_002555654.1 | -
UF01446_m: ATP:dUMP phosphotransferase (2.7.4.4|2.7.4.9) | ATP(4-) + dUMP(2-) <=> ADP(3-) + dUDP(3-) | mitochondrion | - | XP_002552347.1 | -
UF01448_m: ATP:GDP phosphotransferase (2.7.4.6) | ATP(4-) + GDP(3-) <=> ADP(3-) + GTP(4-) | mitochondrion | - | XP_002551962.1 | -
UF01451_m: ATP:CDP phosphotransferase (2.7.4.6) | ATP(4-) + CDP(3-) <=> ADP(3-) + CTP(4-) | mitochondrion | - | XP_002551962.1 | -
UF01453_m: ATP:dGDP phosphotransferase (2.7.4.6) | ATP(4-) + dGDP(3-) <=> ADP(3-) + dGTP(4-) | mitochondrion | - | XP_002551962.1 | -
UF01454_m: ATP:dUDP phosphotransferase (2.7.4.6) | ATP(4-) + dUDP(3-) <=> ADP(3-) + dUTP(4-) | mitochondrion | - | XP_002551962.1 | -
UF01456_m: ATP:dADP phosphotransferase (2.7.4.6) | ATP(4-) + dADP(3-) <=> ADP(3-) + dATP(4-) | mitochondrion | - | XP_002551962.1 | -
UF01339_m: (3.6.1.5) | dATP(4-) + 2 H2O => dAMP(2-) + 2 H+ + 2 diphosphate(3-) | mitochondrion | - | XP_002554762.1 | -
UF01425_m: adenylate kinase (2.7.4.3) | dAMP(2-) + dATP(4-) => 2 dADP(3-) | mitochondrion | - | XP_002553922.1 or XP_002555654.1 | -
UF01426_m: ATP:dAMP phosphotransferase (2.7.4.3|2.7.4.11) | ATP(4-) + dAMP(2-) => ADP(3-) + dADP(3-) | mitochondrion | - | XP_002553922.1 or XP_002555654.1 | -
UF01830_m: dUTP nucleotidohydrolase (3.6.1.9|3.6.1.19|3.6.1.23) | dUTP(4-) + H2O => dUMP(2-) + H+ + diphosphate(3-) | mitochondrion | - | XP_002552413.1 or XP_002555743.1 | -
UF01848_m: (3.6.1.5|3.6.5.1|3.6.5.2|3.6.5.3|3.6.5.4|3.6.5.5|3.6.5.6) | GTP(4-) + H2O => GDP(3-) + H+ + phosphate | mitochondrion | - | XP_002554692.1 | -
UF01594_M: acyl-CoA hydrolase (3.1.2.2|3.1.2.20) | H2O + hexanoyl-CoA(4-) => coenzyme A(4-) + H+ + hexanoate | mitochondrion | 3.1.2.2, 3.1.2.20 | XP_002551854.1 | -
UF02315_M: long-chain-fatty-acid:CoA ligase (AMP-forming) (6.2.1.3) | ATP(4-) + coenzyme A(4-) + (3Z)-octenoate => AMP(2-) + (3Z)-octenoyl-CoA + diphosphate(3-) | mitochondrion | 6.2.1.3 | XP_002554789.1 | -
UF02322_M: long-chain-fatty-acid:CoA ligase (AMP-forming) (6.2.1.3) | ATP(4-) + coenzyme A(4-) + (9Z,12Z,15Z)-alpha-linolenate + 2 H+ => AMP(2-) + (9Z,12Z,15Z)-alpha-linolenoyl-CoA + diphosphate(3-) | mitochondrion | 6.2.1.3 | XP_002554789.1 | -
UF02330_M: acyl-CoA hydrolase (3.1.2.2|3.1.2.20) | H2O + (9Z,12Z,15Z)-alpha-linolenoyl-CoA => coenzyme A(4-) + 3 H+ + (9Z,12Z,15Z)-alpha-linolenate | mitochondrion | 3.1.2.2, 3.1.2.20 | XP_002551854.1 | -
UF02329_M: medium-chain acyl-CoA ligase (6.2.1.1|6.2.1.2) | butyrate + ATP(4-) + coenzyme A(4-) => butyryl-CoA(4-) + AMP(2-) + diphosphate(3-) | mitochondrion | 6.2.1.1, 6.2.1.2 | XP_002555520.1 | -
UF01593_M: acyl-CoA hydrolase (3.1.2.2|3.1.2.20) | H2O + butyryl-CoA(4-) => coenzyme A(4-) + H+ + butyrate | mitochondrion | 3.1.2.2, 3.1.2.20 | XP_002551854.1 | -
UF02331_M: long-chain-fatty-acid:CoA ligase (AMP-forming) (6.2.1.3) | ATP(4-) + coenzyme A(4-) + decanoate => AMP(2-) + decanoyl-CoA + diphosphate(3-) | mitochondrion | 6.2.1.3 | XP_002554789.1 | -
UF01565_M: acyl-CoA hydrolase (3.1.2.2|3.1.2.20) | H2O + decanoyl-CoA => coenzyme A(4-) + H+ + decanoate | mitochondrion | 3.1.2.2, 3.1.2.20 | XP_002551854.1 | -
UF02339_M: long-chain-fatty-acid---CoA ligase (6.2.1.3) | ATP(4-) + coenzyme A(4-) + palmitate => AMP(2-) + palmitoyl-CoA(4-) + diphosphate(3-) | mitochondrion | 6.2.1.3 | XP_002554789.1 | -
UF00433_m: acyl-CoA desaturase (1.14.19.1) | 2 ferrocytochrome b5 + dioxygen + palmitoyl-CoA(4-) + 2 H+ => 2 H2O + (9Z)-palmitoleoyl-CoA + 2 ferricytochrome b5 | mitochondrion | - | XP_002554087.1 | -
UF00663_m: acyl-CoA oxidase (1.3.3.6) | (9Z)-palmitoleoyl-CoA + dioxygen => (2E,9Z)-hexadecadienoyl-CoA + hydrogen peroxide + 2 H+ | mitochondrion | - | XP_002555125.1 | -
UF00793_m: NADH:ferricytochrome-b5 oxidoreductase (1.6.2.2) | 2 ferricytochrome b5 + NADH(2-) <=> 2 ferrocytochrome b5 + H+ + NAD(1-) | mitochondrion | - | XP_002555361.1 or XP_002554500.1 | -
UF00810_M: Dihydrolipoamide:NAD+ oxidoreductase (1.8.1.4) | (R)-dihydrolipoamide + NAD(1-) <=> H+ + (R)-lipoamide + NADH(2-) | mitochondrion | 1.8.1.4 | XP_002551588.1 | -
UF00351_M: (1.14.13.-) | 2-hexaprenyl-6-methoxy-3-methyl-1,4-benzoquinone + H+ + NADH(2-) + dioxygen => 2-hexaprenyl-5-hydroxy-6-methoxy-3-methyl-1,4-benzoquinone + H2O + NAD(1-) | mitochondrion | 1.14.13.- | - | -
UF00014_m: primary alcohol:NAD+ oxidoreductase (1.1.1.1) | 2-Methylbutanal + H+ + NADH(2-) <=> 2-methylbutan-1-ol + NAD(1-) | mitochondrion | - | XP_002555932.1 or XP_002552965.1 | -
UF00016_m: primary alcohol:NAD+ oxidoreductase (1.1.1.1) | 2-methylpropanal + H+ + NADH(2-) <=> isobutanol + NAD(1-) | mitochondrion | - | XP_002555932.1 or XP_002552965.1 | -
UF00019_m: choline dehydrogenase (1.1.1.1) | choline + NAD(1-) <=> betaine aldehyde + H+ + NADH(2-) | mitochondrion | - | XP_002555932.1 or XP_002552965.1 | -
UF00020_m: choline dehydrogenase (1.1.1.1) | betaine aldehyde + H+ + NADPH(4-) => choline + NADP(3-) | mitochondrion | - | XP_002555932.1 or XP_002552965.1 | -
UF00799_M: NADH:ubiquinone oxidoreductase (1.6.5.2|1.6.5.9|1.6.5.11 ) | H+ + NADH(2-) + ubiquinone-6 => NAD(1-) + ubiquinol-6 | mitochondrion | 1.6.5.2, 1.6.5.9, 1.6.5.11 | XP_002556537.1 | -
UF00242_m: (R)-2-hydroxyglutarate:NAD+ 2-oxidireductase (1.1.1.399) | (R)-2-hydroxyglutarate + NAD(1-) <=> 2-oxoglutarate + H+ + NADH(2-) | mitochondrion | - | XP_002553464.1 | -
UF00307_M: (1.1.99.40) | 2-oxoglutarate + (S)-malate <=> (R)-2-hydroxyglutarate + oxaloacetate(2-) | mitochondrion | 1.1.99.40 | XP_002551687.1 | -
UF00309_M: (R)-2-hydroxyglutarate:pyruvate oxidoreductase [(R)-lactate-forming] (1.1.99.40) | 2-oxoglutarate + (R)-lactate <=> (R)-2-hydroxyglutarate + pyruvate | mitochondrion | 1.1.99.40 | XP_002551687.1 | -
UF01228_m: L-tyrosine:pyruvate aminotransferase (2.6.1.58) | 3-(4-hydroxyphenyl)pyruvate + L-alanine zwitterion <=> pyruvate + L-tyrosine zwitterion | mitochondrion | - | XP_002555128.1 or XP_002553813.1 | -
UF01229_m: L-phenylalanine:pyruvate aminotransferase (2.6.1.58) | L-phenylalanine zwitterion + pyruvate <=> L-alanine zwitterion + keto-phenylpyruvate | mitochondrion | - | XP_002555128.1 or XP_002553813.1 | -
UF01198_m: L-Phenylalanine:2-oxoglutarate aminotransferase (2.6.1.1|2.6.1.5|2.6.1.9|2.6.1.57) | L-glutamate + keto-phenylpyruvate <=> 2-oxoglutarate + L-phenylalanine zwitterion | mitochondrion | - | XP_002552906.1 or XP_002552960.1 | -
UF01199_m: L-tyrosine:2-oxoglutarate aminotransferase (2.6.1.1|2.6.1.5|2.6.1.9|2.6.1.57) | 3-(4-hydroxyphenyl)pyruvate + L-glutamate <=> 2-oxoglutarate + L-tyrosine zwitterion | mitochondrion | - | XP_002552906.1 or XP_002552960.1 | -
UF01203_m: L-Ornithine:2-oxo-acid aminotransferase (2.6.1.13) | 2-oxoglutarate + L-ornithinium(1+) => L-glutamic 5-semialdehyde zwitterion + L-glutamate | mitochondrion | - | XP_002552906.1 or XP_002552960.1 | -
UF01218_m: L-2-aminoadipate:2-oxoglutarate aminotransferase (2.6.1.39) | 2-oxoadipate(2-) + L-glutamate <=> L-2-aminoadipate(1-) + 2-oxoglutarate | mitochondrion | - | XP_002555128.1 or XP_002553813.1 | -
UF01235_m: 3-Hydroxy-L-kynurenine:2-oxoglutarate aminotransferase (2.6.1.7) (?) | 2-oxoadipate(2-) + 3-hydroxy-L-kynurenine <=> 4-(2-amino-3-hydroxyphenyl)-2,4-dioxobutanoate + L-2-aminoadipate(1-) | mitochondrion | - | XP_002556334.1 | -
UF01236_m: 3-Hydroxy-L-kynurenine:2-oxoglutarate aminotransferase (2.6.1.7) | 2-oxoglutarate + 3-hydroxy-L-kynurenine <=> 4-(2-amino-3-hydroxyphenyl)-2,4-dioxobutanoate + L-glutamate | mitochondrion | - | XP_002556334.1 | -
UF01227_m: 3-Phosphoserine:2-oxoglutarate aminotransferase (2.6.1.52) | 3-phosphonatooxypyruvate(3-) + L-glutamate => 2-oxoglutarate + O-phosphonato-L-serine | mitochondrion | - | XP_002555128.1 or XP_002553813.1 | -
UF01633_m: O-phospho-L-serine phosphohydrolase (3.1.3.3) | H2O + O-phosphonato-L-serine => phosphate + L-serine zwitterion | mitochondrion | - | XP_002551847.1 | -
UF01404_m: ATP:L-glutamate 5-phosphotransferase (2.7.2.11) | ATP(4-) + L-glutamate => ADP(3-) + L-gamma-glutamyl phosphate(2-) | mitochondrion | - | XP_002555298.1 | -
UF00505_m: L-glutamate-5-semialdehyde:NADP+ 5-oxidoreductase (phosphorylating) (1.2.1.41) | L-gamma-glutamyl phosphate(2-) + H+ + NADPH(4-) => L-glutamic 5-semialdehyde zwitterion + NADP(3-) + phosphate | mitochondrion | - | XP_002552817.1 | -
UF02356_m: L-Glutamate:ammonia ligase (ADP-forming) (6.3.1.2) | ATP(4-) + L-glutamate + ammonium => ADP(3-) + L-glutamine zwitterion + H+ + phosphate | mitochondrion | - | XP_002554541.1 | -
UF00725_m: (1.4.1.13|1.4.7.1|3.5.1.2|3.5.1.38|4.3.3.6|6.3.4.2|6.3.5.2|6.3.5.4|6.3.5.5) | L-glutamine zwitterion + H2O => L-glutamate + ammonium | mitochondrion | - | XP_002555363.1 | -
UF01906_m: ATP:oxaloacetate carboxy-lyase (transphosphorylating phosphoenolpyruvate-forming) (4.1.1.49) | ATP(4-) + oxaloacetate(2-) => ADP(3-) + CO2 + phosphonatoenolpyruvate | mitochondrion | - | XP_002553527.1 | -
UF01337_m: NTP:pyruvate O2-phosphotransferase (2.7.1.40) | CDP(3-) + H+ + phosphonatoenolpyruvate => CTP(4-) + pyruvate | mitochondrion | - | XP_002552789.1 | -
UF01342_m: dGTP:pyruvate 2-O-phosphotransferase (2.7.1.40) | dGDP(3-) + H+ + phosphonatoenolpyruvate => dGTP(4-) + pyruvate | mitochondrion | - | XP_002552789.1 | -
UF01968_m: 2-phospho-D-glycerate hydro-lyase (phosphoenolpyruvate-forming) (4.2.1.11) | 2-phosphonato-D-glycerate(3-) <=> H2O + phosphonatoenolpyruvate | mitochondrion | - | XP_002552158.1 | -
UF00119_m: L-Homoserine:NAD+ oxidoreductase (1.1.1.3)_1_1_1_1_1_0_0_0_1_1_1_1_1_1_1_1_1_1_1_1_0_0_0_1_1 | L-aspartic acid 4-semialdehyde betaine + H+ + NADH(2-) => L-homoserine zwitterion + NAD(1-) | mitochondrion | - | XP_002553464.1 | -
UF00989_m: Acetyl-CoA:L-homoserine O-acetyltransferase (2.3.1.31) | acetyl-CoA(4-) + L-homoserine zwitterion <=> O-acetyl-L-homoserine zwitterion + coenzyme A(4-) | mitochondrion | - | XP_002554299.1 or XP_002553613.1 | -
UF01165_m: O-Acetyl-L-homoserine succinate-lyase (adding cysteine) (2.5.1.48) | O-acetyl-L-homoserine zwitterion + L-cysteine zwitterion => L-cystathionine dizwitterion + acetate + H+ | mitochondrion | - | XP_002553484.1 | -
UF02268_m: Acetate:CoA ligase (AMP-forming) (6.2.1.1) | acetate + ATP(4-) + coenzyme A(4-) => acetyl-CoA(4-) + AMP(2-) + diphosphate(3-) | mitochondrion | - | XP_002555520.1 | -
UF01063_m: acetyl-CoA:acetoacetyl-CoA C-acetyltransferase (thioester-hydrolysing. carboxymethyl-forming) (2.3.3.10) | acetoacetyl-CoA(4-) + acetyl-CoA(4-) + H2O => coenzyme A(4-) + H+ + (S)-3-hydroxy-3-methylglutaryl-CoA | mitochondrion | - | XP_002556413.1 | -
UF00985_m: Acyl-CoA:cholesterol O-acyltransferase (2.3.1.26) | acyl-CoA + cholesterol + 2 H+ <=> cholesterol ester + coenzyme A(4-) | mitochondrion | - | XP_002551728.1 | -
UF01519_m: cholesterol ester acylhydrolase (3.1.1.13) | cholesterol ester + H2O => fatty acid + cholesterol | mitochondrion | - | XP_002554975.1 | -
UF02876_M: (2.3.1.7) | O-propanoylcarnitine + coenzyme A(4-) <=> L-carnitine + propionyl-CoA(4-) | mitochondrion | 2.3.1.7 | XP_002555182.1 | -
UF01073_m: acetyl-CoA:glyoxylate C-acetyltransferase (thioester-hydrolysing. carboxymethyl-forming);L-Malate glyoxylate-lyase (CoA-acetylating) (2.3.3.9) | acetyl-CoA(4-) + glyoxylate + H2O => coenzyme A(4-) + H+ + (S)-malate | mitochondrion | - | XP_002553904.1 | -
UF02143_m: L-cystathionine cysteine-lyase (deaminating 2-oxobutanoate-forming) (4.4.1.1) | L-cystathionine dizwitterion + H2O => 2-oxobutanoate + L-cysteine zwitterion + ammonium | mitochondrion | - | XP_002552844.1 | -
UF00282_m: 3-Phospho-D-glycerate:NAD+ 2-oxidoreductase (1.1.1.95) | 3-phosphonato-D-glycerate(3-) + NAD(1-) => 3-phosphonatooxypyruvate(3-) + H+ + NADH(2-) | mitochondrion | - | XP_002551676.1 | -
UF00759_m: glycine cleavage system (1.4.4.2|1.8.1.4|2.1.2.10) | glycine zwitterion + NAD(1-) + (6S)-5,6,7,8-tetrahydrofolate <=> CO2 + (6R)-5,10-methylenetetrahydrofolate(2-) + NADH(2-) + ammonium | mitochondrion | - | XP_002555830.1 or XP_002556316.1 | -
UF00762_m: 5.10-methylenetetrahydrofolate:NAD+ oxidoreductase (1.5.1.15) | (6R)-5,10-methylenetetrahydrofolate(2-) + NAD(1-) <=> (6R)-5,10-methenyltetrahydrofolate + NADH(2-) | mitochondrion | - | XP_002554956.1 | -
UF00854_m: (2.1.2.2) | N(1)-(5-phospho-D-ribosyl)glycinamide(1-) + H2O + (6R)-5,10-methenyltetrahydrofolate <=> N(2)-formyl-N(1)-(5-phospho-D-ribosyl)glycinamide(2-) + 2 H+ + (6S)-5,6,7,8-tetrahydrofolate | mitochondrion | - | XP_002555178.1 | -
UF02378_m: Formate:tetrahydrofolate ligase (ADP-forming) (6.3.4.3) | ATP(4-) + formate + (6S)-5,6,7,8-tetrahydrofolate => 10-formyltetrahydrofolate(2-) + ADP(3-) + phosphate | mitochondrion | - | XP_002554103.1 or XP_002551855.1 | -
UF00855_m: 10-formyltetrahydrofolate:5'-phosphoribosylglycinamide formyltransferase (2.1.2.2) | 10-formyltetrahydrofolate(2-) + N(1)-(5-phospho-D-ribosyl)glycinamide(1-) => N(2)-formyl-N(1)-(5-phospho-D-ribosyl)glycinamide(2-) + H+ + (6S)-5,6,7,8-tetrahydrofolate | mitochondrion | - | XP_002555178.1 | -
UF01399_m: ATP:NADH 2'-phosphotransferase (2.7.1.86) | ATP(4-) + NADH(2-) => ADP(3-) + H+ + NADPH(4-) | mitochondrion | - | XP_002556090.1 | -
UF00271_M: (1.1.1.86) | (S)-2-acetyl-2-hydroxybutanoate + H+ + NADPH(4-) => (2R,3R)-2,3-dihydroxy-3-methylpentanoate + NADP(3-) | mitochondrion | 1.1.1.86 | XP_002555781.1 | -
UF00348_M: (1.14.13.-) | 3-hexaprenyl-4-aminobenzoate + H+ + NADPH(4-) + dioxygen => 3-hexaprenyl-4,5-dihydroxybenzoate + H2O + NADP(3-) | mitochondrion | 1.14.13.- | - | -
UF00569_M: enoyl-[acyl-carrier-protein] reductase (NADPH) (1.3.1.10|1.3.1.39|1.3.1.104) | NADPH(4-) + (2E)-dodecenoyl-[acp] => H+ + NADP(3-) + dodecanoyl-[acp] | mitochondrion | 1.3.1.10, 1.3.1.39, 1.3.1.104 | XP_002554975.1 | -
UF00570_M: enoyl-[acyl-carrier-protein] reductase (NADPH) (1.3.1.10|1.3.1.39|1.3.1.104) | NADPH(4-) + (2E)-hexadecenoyl-[acp] => H+ + NADP(3-) + palmitoyl-[acp] | mitochondrion | 1.3.1.10, 1.3.1.39, 1.3.1.104 | XP_002554975.1 | -
UF01023_M: beta-ketoacyl synthetase (2.3.1.41)_0_1_1_1_1_0_1_1_1_1_0_1_1_1_1_0_1_1_1_1_0_1_1_1_1 | palmitoyl-[acp] + malonyl-[acp] => 3-oxo-stearoyl-[acp] + holo-[acp] + CO2 + H+ | mitochondrion | 2.3.1.41, 2.3.1.85, 2.3.1.86, 2.3.1.179, 2.3.1.- | XP_002551645.1 | -
UF00574_M: enoyl-[acyl-carrier-protein] reductase (NADPH) (1.3.1.10|1.3.1.39|1.3.1.104) | NADPH(4-) + (2E)-hexenoyl-[acp] => H+ + hexanoyl-[acp] + NADP(3-) | mitochondrion | 1.3.1.10, 1.3.1.39, 1.3.1.104 | XP_002554975.1 | -
UF01028_M: beta-ketoacyl synthetase (2.3.1.41) | hexanoyl-[acp] + malonyl-[acp] + H+ => 3-oxo-octanoyl-[acp] + holo-[acp] + CO2 | mitochondrion | 2.3.1.41, 2.3.1.85, 2.3.1.86, 2.3.1.179, 2.3.1.- | XP_002551645.1 | -
UF00575_M: enoyl-[acyl-carrier-protein] reductase (NADPH) (1.3.1.10|1.3.1.39|1.3.1.104) | NADPH(4-) + (2E)-octenoyl-[acp] => H+ + NADP(3-) + octanoyl-[acp] | mitochondrion | 1.3.1.10, 1.3.1.39, 1.3.1.104 | XP_002554975.1 | -
UF00576_M: enoyl-[acyl-carrier-protein] reductase (NADPH) (1.3.1.10|1.3.1.39|1.3.1.104) | (2E)-butenoyl-[acp] + NADPH(4-) => butyryl-[acp] + H+ + NADP(3-) | mitochondrion | 1.3.1.10, 1.3.1.39, 1.3.1.104 | XP_002554975.1 | -
UF00590_M: 2.4-dienoyl-CoA reductase (NADPH) (1.3.1.34) | (2E,4Z)-dodecadienoyl-CoA + NADPH(4-) + 3 H+ => (3E)-dodecenoyl-CoA + NADP(3-) | mitochondrion | 1.3.1.34 | XP_002552120.1 | -
UF00794_M: NADPH:ferricytochrome oxidoreductase (1.6.2.4) | ferricytochrome c + 2 NADPH(4-) => ferrocytochrome c + H+ + 2 NADP(3-) | mitochondrion | 1.6.2.4 | XP_002555324.1 | -
UF00311_M: ferrocytochrome-c:hydrogen-peroxide oxidoreductase (1.11.1.5) | 2 ferrocytochrome c + hydrogen peroxide => 2 ferricytochrome c + 2 H2O | mitochondrion | 1.11.1.5 | XP_002554431.1 | -
UF02392_M: Complex III (7.1.1.8) | 2 ferricytochrome c + 4 H+ + ubiquinol-6 => 2 ferrocytochrome c + 4 H+ + ubiquinone-6 | mitochondrion | 7.1.1.8, 1.10.2.2 | XP_002556479.1 | -
UF00806_M: Complex IV - Ferrocytochrome-c:oxygen oxidoreductase (1.7.2.1|1.9.3.1) | 4 ferrocytochrome c + 8 H+ + dioxygen => 4 ferricytochrome c + 2 H2O + 4 H+ | mitochondrion | 7.1.1.9, 1.9.3.1 | - | -
UF00015_m: primary alcohol:NAD+ oxidoreductase (1.1.1.1) | 2-Methylbutanal + H+ + NADPH(4-) => 2-methylbutan-1-ol + NADP(3-) | mitochondrion | - | XP_002555932.1 or XP_002552965.1 | -
UF00017_m: alcohol dehydrogenase (isobutanol) (1.1.1.1) | 2-methylpropanal + H+ + NADPH(4-) => isobutanol + NADP(3-) | mitochondrion | - | XP_002555932.1 or XP_002552965.1 | -
UF00469_m: L-Aspartate-4-semialdehyde:NADP+ oxidoreductase (phosphorylating) (1.2.1.11) | 4-phosphonato-L-aspartic acid(2-) + H+ + NADPH(4-) => L-aspartic acid 4-semialdehyde betaine + NADP(3-) + phosphate | mitochondrion | - | XP_002555548.1 | -
UF00118_m: L-homoserine:NADP+ oxidoreductase (1.1.1.3)_1_1_1_0_0_1_1_1_1_1_1_1_1_0_0_1_1_1_0_0 | L-aspartic acid 4-semialdehyde betaine + H+ + NADPH(4-) => L-homoserine zwitterion + NADP(3-) | mitochondrion | - | XP_002553464.1 | -
UF00521_m: 4-Hydroxyphenylacetaldehyde:NADP+ oxidoreductase (1.2.1.5) | (4-hydroxyphenyl)acetate + 2 H+ + NADPH(4-) => (4-hydroxyphenyl)acetaldehyde + H2O + NADP(3-) | mitochondrion | - | XP_002554007.1 or XP_002551665.1 or XP_002552921.1 or XP_002552753.1 | -
UF00523_m: 4-Hydroxyphenylacetaldehyde:NAD+ oxidoreductase (1.2.1.5|1.2.1.29|1.2.1.53) | (4-hydroxyphenyl)acetaldehyde + H2O + NAD(1-) => (4-hydroxyphenyl)acetate + 2 H+ + NADH(2-) | mitochondrion | - | XP_002554007.1 or XP_002551665.1 or XP_002552921.1 or XP_002552753.1 | -
UF00522_m: Aldehyde:NADP+ oxidoreductase (1.2.1.5) | 2 H+ + NADPH(4-) + phenylacetate => H2O + NADP(3-) + phenylacetaldehyde | mitochondrion | - | XP_002554007.1 or XP_002551665.1 or XP_002552921.1 or XP_002552753.1 | -
UF00524_m: Phenylacetaldehyde:NAD+ oxidoreductase (1.2.1.5|1.2.1.39) | H2O + NAD(1-) + phenylacetaldehyde => 2 H+ + NADH(2-) + phenylacetate | mitochondrion | - | XP_002554007.1 or XP_002551665.1 or XP_002552921.1 or XP_002552753.1 | -
UF01607_m: (3.1.3.-) | H2O + NADPH(4-) => NADH(2-) + phosphate | mitochondrion | - | - | -
UF00571_M: enoyl-[acyl-carrier-protein] reductase (NADPH) (1.3.1.10|1.3.1.39|1.3.1.104)_0_1_1_1_1_0_1_1_1_1_0_1_1_1_1_0_1_1_1_1_0_1_1_1_1 | (2E)-octadecenoyl-[acp] + NADPH(4-) => stearoyl-[acp] + H+ + NADP(3-) | mitochondrion | 1.3.1.10, 1.3.1.39, 1.3.1.104 | XP_002554975.1 | -
UF01861_m: NAD+ phosphohydrolase (3.6.1.9|3.6.1.22) | H2O + NAD(1-) => AMP(2-) + 2 H+ + NMN(-) | mitochondrion | - | XP_002556062.1 | -
UF01465_m: ATP:nicotinamide-nucleotide adenylyltransferase (2.7.7.1|2.7.7.18) | ATP(4-) + H+ + NMN(-) => NAD(1-) + diphosphate(3-) | mitochondrion | - | XP_002553857.1 | -
UF01299_m: ATP:1-phosphatidyl-1D-myo-inositol-3-phosphate 5-phosphotransferase (2.7.1.150) | ATP(4-) + 1-phosphatidyl-1D-myo-inositol 3-phosphate(3-) => 1-phosphatidyl-1D-myo-inositol 3,5-bisphosphate(5-) + ADP(3-) + H+ | mitochondrion | - | XP_002555058.1 or XP_002554259.1 | -
UF01611_m: phosphatidylinositol 3.5-bisphosphate 5-phosphatase (3.1.3.-) | H2O + 1-phosphatidyl-1D-myo-inositol 3,5-bisphosphate(5-) => phosphate + 1-phosphatidyl-1D-myo-inositol 3-phosphate(3-) | mitochondrion | - | - | -
UF01324_m: ATP:D-glyceraldehyde 3-phosphotransferase (2.7.1.28) | ATP(4-) + D-glyceraldehyde => ADP(3-) + D-glyceraldehyde 3-phosphate(2-) + H+ | mitochondrion | - | XP_002553422.1 or XP_002551816.1 | -
UF01605_m: glyceraldehyde 3-phosphate phosphatase (3.1.3.-) | D-glyceraldehyde 3-phosphate(2-) + H2O => D-glyceraldehyde + phosphate | mitochondrion | - | - | -
UF01398_m: ATP:pseudouridine 5'-phosphotransferase (2.7.1.83) | pseudouridine + ATP(4-) => pseudouridine 5'-phosphate(2-) + ADP(3-) + H+ | mitochondrion | - | XP_002553469.1 | -
UF01676_m: pseudouridine-5'-phosphate phosphohydrolase (3.1.3.96) | pseudouridine 5'-phosphate(2-) + H2O => pseudouridine + phosphate | mitochondrion | - | XP_002553034.1 | -
UF01401_m: ATP:sphinganine 1-phosphotransferase (2.7.1.91) | ATP(4-) + sphinganine(1+) => sphinganine 1-phosphate + ADP(3-) + H+ | mitochondrion | - | XP_002552672.1 | -
UF01636_m: 3-sn-phosphatidate phosphohydrolase (3.1.3.4) | H2O + sphinganine 1-phosphate => phosphate + sphinganine(1+) | mitochondrion | - | XP_002554631.1 | -
UF01402_m: ATP:sphingosine 1-phosphotransferase (2.7.1.91) | sphingosine(1+) + ATP(4-) => sphingosine 1-phosphate(1-) + ADP(3-) + H+ | mitochondrion | - | XP_002552672.1 | -
UF01638_m: (3.1.3.4|3.1.3.-) | sphingosine 1-phosphate(1-) + H2O => sphingosine(1+) + phosphate | mitochondrion | - | XP_002554631.1 | -
UF01406_m: ATP:L-aspartate 4-phosphotransferase (2.7.2.4) | L-aspartate + ATP(4-) => 4-phosphonato-L-aspartic acid(2-) + ADP(3-) | mitochondrion | - | XP_002551630.1 | -
UF01886_m: 1-(5-phospho-D-ribosyl)-5-amino-4-imidazolecarboxylate carboxy-lyase (4.1.1.21) | 5-amino-1-(5-phosphonato-D-ribosyl)imidazol-3-ium + ATP(4-) + CO2 + H2O => 5-amino-1-(5-phosphonato-D-ribosyl)imidazolium-4-carboxylate(2-) + ADP(3-) + 2 H+ + phosphate | mitochondrion | - | XP_002554860.1 | -
UF01885_m: phosphoribosylaminoimidazole carboxylase (4.1.1.21) | 5-amino-1-(5-phosphonato-D-ribosyl)imidazol-3-ium + CO2 <=> 5-amino-1-(5-phosphonato-D-ribosyl)imidazolium-4-carboxylate(2-) + H+ | mitochondrion | - | XP_002554860.1 | -
UF00847_m: (2.1.2.-) 0 0 0 0 0 0 0 0 0 0 0 0 0 0 0 0 0 0 0 0 | N(1)-(5-phospho-D-ribosyl)glycinamide(1-) + ATP(4-) + formate => N(2)-formyl-N(1)-(5-phospho-D-ribosyl)glycinamide(2-) + ADP(3-) + H+ + phosphate | mitochondrion | - | - | -
UF01586_M: acyl-CoA hydrolase (3.1.2.2|3.1.2.20) | H2O + octanoyl-CoA(4-) => coenzyme A(4-) + H+ + octanoate | mitochondrion | 3.1.2.2, 3.1.2.20 | XP_002551854.1 | -
UF01608_C: (3.1.3.-) | H2O + alpha-D-mannose 1-phosphate(2-) => D-mannose + phosphate | cytosol | 3.1.3.- | - | -
UF01269_C: ITP:D-mannose 6-phosphotransferase (2.7.1.1) | ITP(4-) + D-mannose => H+ + IDP(3-) + alpha-D-mannose 6-phosphate(2-) | cytosol | 2.7.1.1 | XP_002554259.1 or XP_002555058.1 | -
UF01611_C: phosphatidylinositol 3.5-bisphosphate 5-phosphatase (3.1.3.-) | H2O + 1-phosphatidyl-1D-myo-inositol 3,5-bisphosphate(5-) => phosphate + 1-phosphatidyl-1D-myo-inositol 3-phosphate(3-) | cytosol | 3.1.3.- | - | -
UF01612_C: phosphatidyl-myo-inositol-4-phosphate 4-phosphohydrolase (3.1.3.-) | H2O + 1-phosphatidyl-1D-myo-inositol 4-phosphate(3-) => phosphate + 1-phosphatidyl-1D-myo-inositol(1-) | cytosol | 3.1.3.- | - | -
UF02471_TCM: 1-phosphatidyl-1D-myo-inositol 1 gram (monounsaturated) | H+ + 1-phosphatidyl-1D-myo-inositol(1-) => 0.8214 1-phosphatidyl-1D-myo-inositol 1 gram (monounsaturated) | cytosol | - | - | -
UF01624_C: 1-acyl-sn-glycerol 3-phosphate phosphohydrolase (3.1.3.2|3.1.3.106) | 1-acyl-sn-glycerol 3-phosphate + H2O => 1-acylglycerol + phosphate | cytosol | 3.1.3.2, 3.1.3.106 | XP_002552245.1 or XP_002552735.1 | -
UF02472_C: artificial | 2-monoglyceride <=> 1-acylglycerol | cytosol | - | - | -
UF01637_C: (3.1.3.4) | H2O + phosphatidate => 1,2-diacyl-sn-glycerol + phosphate | cytosol | 3.1.3.4 | XP_002554631.1 | -
UF01527_C: triacylglycerol lipase (3.1.1.3) | 1,2-diacyl-sn-glycerol + H2O => 2-monoglyceride + fatty acid | cytosol | 3.1.1.3 | XP_002554975.1 | -
UF01638_C: (3.1.3.4|3.1.3.-) | sphingosine 1-phosphate(1-) + H2O => sphingosine(1+) + phosphate | cytosol | 3.1.3.4, 3.1.3.- | XP_002554631.1 | -
UF01641_C: uracil phosphoribosyltransferas (3.2.2.-) | H2O + UMP(2-) => aldehydo-D-ribose 5-phosphate(2-) + uracil | cytosol | 3.2.2.- | - | -
UF01606_C: (3.1.3.-) 0 0 0 0 0 0 0 0 0 0 1 1 1 1 1 0 0 0 0 0 0 0 0 0 0 | H2O + aldehydo-D-ribose 5-phosphate(2-) => phosphate + D-ribose | cytosol | 3.1.3.- | - | -
UF01665_C: adenosine-3'.5'-bisphosphate 3'-phosphohydrolase (3.1.3.7) | H2O + adenosine 3',5'-bismonophosphate(4-) => AMP(2-) + phosphate | cytosol | 3.1.3.7 | XP_002552607.1 | -
UF01673_C: (3.1.3.84) | ADP ribose 1''-phosphate + H2O => ADP-D-ribose(2-) + phosphate | cytosol | 3.1.3.84 | XP_002551542.1 | -
UF01825_C: (3.6.1.13|3.6.1.21|3.6.1.53|3.6.1.-) | ADP-D-ribose(2-) + H2O => AMP(2-) + aldehydo-D-ribose 5-phosphate(2-) + 2 H+ | cytosol | 3.6.1.13, 3.6.1.21, 3.6.1.53, 3.6.1.- | XP_002552413.1 or XP_002555743.1 | -
UF01676_C: pseudouridine-5'-phosphate phosphohydrolase (3.1.3.96) | pseudouridine 5'-phosphate(2-) + H2O => pseudouridine + phosphate | cytosol | 3.1.3.96 | XP_002553034.1 | -
UF01827_C: (3.6.1.17|3.6.1.40.5) | P(1),P(4)-bis(5'-adenosyl) tetraphosphate(4-) + H2O => AMP(2-) + ATP(4-) + 2 H+ | cytosol | 3.6.1.17, 3.6.1.61 | XP_002552413.1 or XP_002555743.1 | -
UF00540_C: (S)-2-amino-6-oxohexanoate:NADP+ oxidoreductase (ATP-forming) (1.2.1.95) | L-2-aminoadipate(1-) + ATP(4-) + H+ + NADPH(4-) => L-2-aminoadipate 6-semialdehyde + AMP(2-) + NADP(3-) + diphosphate(3-) | cytosol | 1.2.1.95 | XP_002554654.1 | -
UF01114_C: purine-nucleoside phosphorylase (2.4.2.1) | 5'-deoxyadenosine + ATP(4-) + H2O + H+ => ADP(3-) + adenine + D-5-deoxyribose 1-phosphate | cytosol | 2.4.2.1 | XP_002555945.1 | -
UF02878_C: NoEC | D-5-deoxyribose 1-phosphate <=> D-5-deoxyribulose 1-phosphate | cytosol | - | - | -
UF02879_C: NoEC | D-5-deoxyribulose 1-phosphate <=> glycerone phosphate + acetaldehyde + 2 H+ | cytosol | - | - | -
UF01848_C: (3.6.1.5|3.6.5.1|3.6.5.2|3.6.5.3|3.6.5.4|3.6.5.5|3.6.5.6) | GTP(4-) + H2O => GDP(3-) + H+ + phosphate | cytosol | 3.6.1.5, 3.6.5.1, 3.6.5.2, 3.6.5.3, 3.6.5.4, 3.6.5.5, 3.6.5.6 | XP_002551921.1 | -
UF01849_C: (3.6.1.52) | H2O + 1,5-bis(diphospho)-1D-myo-inositol 2,3,4,6-tetrakisphosphate(13-) => 2 H+ + phosphate + 1-diphospho-1D-myo-inositol 2,3,4,5,6-pentakisphosphate(13-) | cytosol | 3.6.1.52 | XP_002552662.1 | -
UF01856_C: Apyrase(3.6.1.5) | GTP(4-) + 2 H2O => GMP(2-) + 2 H+ + 2 phosphate | cytosol | 3.6.1.5 | XP_002554762.1 | -
UF02096_C: (2R,3S)-3-isopropylmalate hydro-lyase (2-isopropylmaleate-forming) (4.2.1.33) | 2-isopropylmaleate(2-) + H2O <=> 3-carboxy-2-hydroxy-4-methylpentanoate | cytosol | 4.2.1.33 | XP_002553815.1 | -
UF02234_C: (5.4.99.28) | 2,5-diamino-6-(1-D-ribitylamino)pyrimidin-4(3H)-one 5'-phosphate(2-) + H2O + H+ => 5-amino-6-(5-phosphoribitylamino)uracil(2-) + ammonium | cytosol | 5.4.99.28 | XP_002552604.1 | -
UF01610_C: (3.1.3.-) | 5-amino-6-(5-phosphoribitylamino)uracil(2-) + H2O => 5-amino-6-(D-ribitylamino)uracil + phosphate | cytosol | 3.1.3.- | - | -
UF02330_C: acyl-CoA hydrolase (3.1.2.2|3.1.2.20) | H2O + (9Z,12Z,15Z)-alpha-linolenoyl-CoA => coenzyme A(4-) + 3 H+ + (9Z,12Z,15Z)-alpha-linolenate | cytosol | 3.1.2.2, 3.1.2.20 | XP_002551854.1 | -
UF02405_C: artificial | 4.9208 Chitin monomer => chitin 1 g | cytosol | - | - | -
UF02406_C: artificial | 0.954 dATP(4-) + 0.636 dCTP(4-) + 0.636 dGTP(4-) + 0.954 dTTP(4-) + H2O + 3.179 H+ => DNA 1 g + 3.179 diphosphate(3-) | cytosol | - | - | -
UF02407_C: artificial | 6.1736 (1->3)-beta-D-glucan => (1->3)-beta-D-glucan 1 g | cytosol | - | - | -
UF02413_C: artificial | 1.1252 Ala-tRNA(Ala) + 0.3941 Arg-tRNA(Arg) + 0.2494 Asn-tRNA(Asn) + 0.7296 Asp-tRNA(Asp) + 0.0162 Cys-tRNA(Cys) + 0.2585 Gln-tRNA(Gln) + 0.7402 Glu-tRNA(Glu) + 0.7122 Gly-tRNA(Gly) + 18.0785 GTP(4-) + 19.0785 H2O + 0.1626 His-tRNA(His) + 0.4726 Ile-tRNA(Ile) + 0.7269 Leu-tRNA(Leu) + 0.7019 Lys-tRNA(Lys) + 0.1243 Met-tRNA(Met) + 0.3284 Phe-tRNA(Phe) + 0.4039 Pro-tRNA(Pro) + 0.4547 Ser-tRNA(Ser) + 0.4694 Thr-tRNA(Thr) + 0.0697 Trp-tRNA(Trp) + 0.2502 Tyr-tRNA(Tyr) + 0.649 Val-tRNA(Val) => 18.0785 GDP(3-) + 26.7439 H+ + 18.0785 phosphate + protein + 1.1252 TRNA(Ala) + 0.3941 TRNA(Arg) + 0.2494 TRNA(Asn) + 0.7296 TRNA(Asp) + 0.0162 TRNA(Cys) + 0.2585 TRNA(Gln) + 0.7402 tRNA(Glu) + 0.7122 TRNA(Gly) + 0.1626 TRNA(His) + 0.4726 TRNA(Ile) + 0.7269 TRNA(Leu) + 0.7019 TRNA(Lys) + 0.1243 TRNA(Met) + 0.3284 TRNA(Phe) + 0.4039 TRNA(Pro) + 0.4547 TRNA(Ser) + 0.4694 TRNA(Thr) + 0.0697 TRNA(Trp) + 0.2502 TRNA(Tyr) + 0.649 TRNA(Val) | cytosol | - | - | -
UF02418_R: artificial | 2.52112 ergosterol => ergosterol 1 g | endoplasmic reticulum | - | - | -
UF02415_R: artificial | 0.96 ergosterol 1 g + 0.04 zymosterol => sterol | endoplasmic reticulum | - | - | -
UF02419_R: artificial | 2.59985 zymosterol => zymosterol | endoplasmic reticulum | - | - | -
UF02416_R: artificial 0 1 1 0 1 0 1 1 0 1 0 1 1 0 1 0 1 1 0 1 0 1 1 0 1 | 0.96 cholesterol 1g + 0.04 zymosterol => sterol | endoplasmic reticulum | - | - | -
UF02420_C: artificial | 2.9211 alpha,alpha-trehalose => Trehalose 1 g | cytosol | - | - | -
UF02452_M: proton leakage | H+ (hi_m) => H+ (h_m) | mitochondrion | - | - | -
UF02456_C: Phosphatidate 1 g (monounsaturated) transport | 2 H+ + phosphatidate => 0.6582 phosphatidate 1 g (monounsaturated) | cytosol | - | - | -
UF02459_TCM: Phosphocholine 1 g (monounsaturated) transport | 1,2-diacyl-sn-glycero-3-phosphocholine => 0.7454 Phosphocholine 1 g (monounsaturated) | cytosol | - | - | -
UF02460_TCM: phosphatidylethanolamine zwitterion transport | phosphatidylethanolamine zwitterion => 0.7033 phosphatidylethanolamine 1 g (monounsaturated) | cytosol | - | - | -
UF02468_TCM: 3-sn-phosphatidyl-L-serine(1-) transport | H+ + 3-sn-phosphatidyl-L-serine(1-) => 0.7463 phosphoserine 1 g (monounsaturated) | cytosol | - | - | -
UF02908_C: spontaneous | 3-carboxy-4-methyl-2-oxopentanoate + H+ => 4-methyl-2-oxopentanoate + CO2 | cytosol | - | - | -
UF00272_c: (R)-2.3-dihydroxy-3-methylbutanoate:NADP+ oxidoreductase (isomerizing) (1.1.1.86|1.1.1.383) | (S)-2-acetolactate + NADPH(4-) => (R)-2,3-dihydroxy-3-methylbutanoate + NADP(3-) | cytosol | - | XP_002553014.1 | -
UF02115_c: (R)-2.3-Dihydroxy-3-methylbutanoate hydro-lyase (4.2.1.9) | (R)-2,3-dihydroxy-3-methylbutanoate => 3-methyl-2-oxobutanoate + H2O | cytosol | - | XP_002551860.1 | -
UF00853_c: 5.10-Methylenetetrahydrofolate:3-methyl-2-oxobutanoate hydroxymethyltransferase (2.1.2.11) | 3-methyl-2-oxobutanoate + H2O + (6R)-5,10-methylenetetrahydrofolate(2-) => 2-dehydropantoate + (6S)-5,6,7,8-tetrahydrofolate | cytosol | - | XP_002555830.1 or XP_002556316.1 | -
UF00603_c: ergosterol:NADP+ Delta24(24(1))-oxidoreductase (1.3.1.71) | ergosta-5,7,22,24(28)-tetraen-3beta-ol + H+ + NADPH(4-) => ergosterol + NADP(3-) | cytosol | - | XP_002553396.1 | -
UF01130_r: thymidine:phosphate deoxy-D-ribosyltransferase (2.4.2.2|2.4.2.4) | thymidine + phosphate => thymine + 2-deoxy-alpha-D-ribose 1-phosphate(2-) | endoplasmic reticulum | - | - | -
UF02230_r: 2-deoxy-D-ribose 1-phosphate 1.5-phosphomutase (5.4.2.7) | 2-deoxy-alpha-D-ribose 1-phosphate(2-) => 2-deoxy-D-ribose 5-phosphate | endoplasmic reticulum | - | XP_002552394.1 | -
UF01936_r: 2-deoxy-D-ribose-5-phosphate acetaldehyde-lyase (D-glyceraldehyde-3-phosphate-forming) (4.1.2.4) | acetaldehyde + D-glyceraldehyde 3-phosphate(2-) <=> 2-deoxy-D-ribose 5-phosphate | endoplasmic reticulum | - | XP_002552574.1 | -
UF01156_c: squalene synthase (2.5.1.21) | 2 2-trans,6-trans-farnesyl diphosphate(3-) + H+ + NADPH(4-) => NADP(3-) + 2 diphosphate(3-) + squalene | cytosol | - | XP_002554504.1 | -
UF00418_c: squalene.NADPH-hemoprotein:oxygen oxidoreductase (2.3-epoxidizing) (1.14.14.17) | squalene + H+ + NADPH(4-) + dioxygen => (S)-2,3-epoxysqualene + H2O + NADP(3-) | cytosol | - | XP_002551953.1 | -
UF02236_c: (S)-2.3-Epoxysqualene mutase (cyclizing. lanosterol-forming) (5.4.99.7) | (S)-2,3-epoxysqualene => lanosterol | cytosol | - | XP_002556500.1 | -
UF00403_c: (1.14.13.70) | 2 H+ + lanosterol + 3 NADPH(4-) + 3 dioxygen => 4,4-dimethyl-5alpha-cholesta-8,14,24-trien-3beta-ol + formate + 4 H2O + 3 NADP(3-) | cytosol | - | XP_002555262.1 | -
UF00602_c: 4.4-dimethyl-5a-cholesta-8.24-dien-3b-ol:NADP+ D14-oxidoreductase (1.3.1.70) | 4,4-dimethyl-5alpha-cholesta-8,14,24-trien-3beta-ol + H+ + NADPH(4-) => 14-demethyllanosterol + NADP(3-) | cytosol | - | XP_002552625.1 | -